One subsystem of Path2Models BMID000000142284, a genome-scale metabolic model of Streptomyces cattleya (strain ATCC 35852 / DSM 46488 / JCM 4925 / NBRC 14057 / NRRL 8057): 7 reactions and 13 genes.
The model assigns no subsystems; reactions are grouped by the KEGG pathway of their KEGG reaction, so a group may be only a fragment of its pathway. Arrows are two-way because the pipeline did not curate directions.

1. biphenyl,NADH2:oxygen oxidoreductase (2,3-hydroxylating), EC 1.14.12.18
   H(+) + NADH(2-) + biphenyl + dioxygen ⇌ (1S,2R)-3-phenylcyclohexa-3,5-diene-1,2-diol + NAD(+)  (intracellular)
   Genes: SCATT_10800

2. biphenyl,NADH:oxygen oxidoreductase (2,3-hydroxylating), EC 1.14.12.18
   H(+) + biphenyl + dioxygen + NADPH ⇌ (1S,2R)-3-phenylcyclohexa-3,5-diene-1,2-diol + NADP(+)  (intracellular)
   Genes: SCATT_10800

3. R05262, EC 1.14.12.18
   H(+) + dioxygen + NADPH + 4-chlorobiphenyl ⇌ NADP(+) + (1S,2R)-3-(4-chlorophenyl)cyclohexa-3,5-diene-1,2-diol  (intracellular)
   Genes: SCATT_10800

4. biphenyl,NADH:oxygen oxidoreductase (2,3-hydroxylating), EC 1.14.12.18
   H(+) + NADH(2-) + dioxygen + 4-chlorobiphenyl ⇌ (1S,2R)-3-(4-chlorophenyl)cyclohexa-3,5-diene-1,2-diol + NAD(+)  (intracellular)
   Genes: SCATT_10800

5. acetaldehyde:NAD+ oxidoreductase (CoA-acetylating), EC 1.2.1.10
   H(+) + NADH(2-) + acetyl-CoA(4-) ⇌ CoA + acetaldehyde + NAD(+)  (intracellular)
   Genes: MetaCyc_GJCM_6513_MONOMER or MetaCyc_GJCM_7352_MONOMER or MetaCyc_GJCM_917_MONOMER or MetaCyc_GJCM_944_MONOMER or MetaCyc_GJCM_1414_MONOMER or MetaCyc_GJCM_2385_MONOMER or MetaCyc_GJCM_3836_MONOMER or MetaCyc_GJCM_3837_MONOMER or MetaCyc_GJCM_4509_MONOMER or MetaCyc_GJCM_4517_MONOMER or MetaCyc_GJCM_5459_MONOMER

6. R03966, EC 5.3.2.-, 5.3.2.6
   (3E)-2-oxohex-3-enedioate ⇌ (3E)-2-oxohex-3-enedioate  (intracellular)
   Genes: SCATT_08860

7. 4-Oxalocrotonate carboxy-lyase, EC 4.1.1.77
   H(+) + (3E)-2-oxohex-3-enedioate ⇌ CO(2) + 2-Hydroxy-2,4-pentadienoate  (intracellular)

Genes: SCATT_08860, SCATT_10800, MetaCyc_GJCM_6513_MONOMER, MetaCyc_GJCM_7352_MONOMER, MetaCyc_GJCM_917_MONOMER, MetaCyc_GJCM_944_MONOMER, MetaCyc_GJCM_1414_MONOMER, MetaCyc_GJCM_2385_MONOMER, MetaCyc_GJCM_3836_MONOMER, MetaCyc_GJCM_3837_MONOMER, MetaCyc_GJCM_4509_MONOMER, MetaCyc_GJCM_4517_MONOMER, MetaCyc_GJCM_5459_MONOMER

Subsystem: Dioxin degradation